universe_gramneg (cdanielmachado/carveme): Selenoamino acid metabolism
Organism: an organism or community that the file does not name
6 reactions.
The model file names no subsystems; reactions are grouped by the subsystem or pathway that their identifiers have in BiGG, VMH, KEGG or MetaCyc, so a group may be only a fragment of its pathway.

reaction | equation | compartment | EC | gene rule | PMID
Se-Adenosylselenohomocysteine hydrolase | H2O + Se-Adenosylselenohomocysteine => Adenosine + Selenohomocysteine | cytosol | 3.3.1.1 | - | -
Se-Adenosylselenohomocysteine hydrolase | H2O + Se-Adenosylselenohomocysteine <=> Adenosine + Selenohomocysteine | cytosol | 3.3.1.1 | - | -
Selenate adenylyltransferase | ATP + H+ + Selenate => Adenylylselenate + Diphosphate | cytosol | 2.7.7.4 | - | -
Adenylyl-selenate kinase | Adenylylselenate + ATP => 3'-Phosphoadenylylselenate + ADP + H+ | cytosol | 2.7.1.25 | - | -
O3-Acetyl-L-serine acetate-lyase (adding hydrogen sulfide), cytosol | O-Acetyl-L-serine + Selenide => Acetate + Selenocysteine | cytosol | 2.5.1.47 | - | -
Selenocysteine lyase (nadph) | NADPH + Selenocysteine => L-Alanine + NADP+ + Selenide | cytosol | - | - | -